One subsystem of Path2Models BMID000000140481, a genome-scale metabolic model of Xanthobacter autotrophicus (strain ATCC BAA-1158 / Py2): 26 reactions and 48 genes.
The model assigns no subsystems; reactions are grouped by the KEGG pathway of their KEGG reaction, so a group may be only a fragment of its pathway. Arrows are two-way because the pipeline did not curate directions.

- H(+) + oxalatosuccinate(3-) <=> CO(2) + 2-oxoglutarate in the intracellular. oxalosuccinate carboxy-lyase (2-oxoglutarate-forming) (EC 1.1.1.41, 1.1.1.42, 4.1.1.-), encoded by Xaut_4569 or MetaCyc_GHS6_4626_MONOMER.
- 2 H(+) + 2-oxoglutarate + Thiamine diphosphate <=> CO(2) + 3-Carboxy-1-hydroxypropyl-ThPP in the intracellular. R00621 (EC 1.2.4.2), encoded by Xaut_0156 or Xaut_0158 or Xaut_0159 or Xaut_3894.
- [Dihydrolipoyllysine-residue succinyltransferase] S-succinyldihydrolipoyllysine + Thiamine diphosphate <=> 3-Carboxy-1-hydroxypropyl-ThPP + Enzyme N6-(lipoyl)lysine in the intracellular. R03316 (EC 1.2.4.2), encoded by Xaut_0156 or Xaut_0158 or Xaut_0159 or Xaut_3894.
- H(+) + [Dihydrolipoyllysine-residue acetyltransferase] S-acetyldihydrolipoyllysine + Thiamine diphosphate <=> 2-Hydroxyethyl-ThPP + Enzyme N6-(lipoyl)lysine in the intracellular. R03270 (EC 1.2.4.1), encoded by Xaut_0214 or Xaut_3888 or Xaut_3890 or Xaut_4044 or Xaut_4045 or Xaut_0159 or Xaut_1572 or Xaut_3891 or Xaut_3894 or Xaut_4043.
- H(+) + H(+) + pyruvate + Thiamine diphosphate <=> CO(2) + 2-Hydroxyethyl-ThPP in the intracellular. pyruvate:thiamin diphosphate acetaldehydetransferase (decarboxylating) (EC 1.2.4.1, 2.2.1.6, 4.1.1.1), encoded by Xaut_0214 or Xaut_3888 or Xaut_3890 or Xaut_4044 or Xaut_4045 or Xaut_1488 or Xaut_1489 or Xaut_2795 or Xaut_0159 or Xaut_1572 or Xaut_3891 or Xaut_3894 or Xaut_4043 or MetaCyc_GHS6_3936_MONOMER or MetaCyc_GHS6_214_MONOMER or MetaCyc_GHS6_3934_MONOMER or MetaCyc_GHS6_4091_MONOMER.
- CO(2) + ADP + phosphoenolpyruvate <=> ATP + oxaloacetate in the intracellular. ATP:oxaloacetate carboxy-lyase (transphosphorylating;phosphoenolpyruvate-forming) (EC 4.1.1.49), encoded by Xaut_2843 or Xaut_0318 or MetaCyc_GHS6_2871_MONOMER.
- H2O + acetyl-CoA(4-) + oxaloacetate <=> H(+) + CoA + citrate in the intracellular. acetyl-CoA:oxaloacetate C-acetyltransferase (thioester-hydrolysing) (EC 2.3.3.1, 2.3.3.3, 4.1.3.7), encoded by Xaut_4425 or Xaut_1348 or Xaut_1974 or MetaCyc_GHS6_4482_MONOMER.
- H2O + cis-aconitate(3-) <=> citrate in the intracellular. citrate hydro-lyase (cis-aconitate-forming) (EC 4.2.1.3, 4.2.1.4), encoded by Xaut_3852 or MetaCyc_GHS6_3898_MONOMER.
- CoA + citrate + ATP <=> acetyl-CoA(4-) + oxaloacetate + ADP + phosphate in the intracellular. acetyl-CoA:oxaloacetate C-acetyltransferase [(pro-S)-carboxymethyl-forming, ADP-phosphorylating] (EC 2.3.3.8, 4.1.3.6), encoded by Xaut_4425 or Xaut_1348 or Xaut_1974.
- dihydrolipoylprotein + acetyl-CoA(4-) <=> CoA + [Dihydrolipoyllysine-residue acetyltransferase] S-acetyldihydrolipoyllysine in the intracellular. acetyl-CoA:enzyme N6-(dihydrolipoyl)lysine S-acetyltransferase (EC 2.3.1.12), encoded by Xaut_1572 or Xaut_3891 or Xaut_4043 or Xaut_0159 or Xaut_0214 or Xaut_3888 or Xaut_3890 or Xaut_3894 or Xaut_4044 or Xaut_4045.
- H(+) + CO(2) + reduced ferredoxin + acetyl-CoA(4-) <=> CoA + oxidized ferredoxin + pyruvate in the intracellular. pyruvate:ferredoxin 2-oxidoreductase (CoA-acetylating) (EC 1.2.7.-, 1.2.7.1), encoded by Xaut_0159 or Xaut_0214 or Xaut_1572 or Xaut_3888 or Xaut_3890 or Xaut_3891 or Xaut_3894 or Xaut_4043 or Xaut_4044 or Xaut_4045.
- 2 H(+) + CO(2) + 2 reduced ferredoxin + succinyl-CoA(5-) <=> CoA + 2 oxidized ferredoxin + 2-oxoglutarate in the intracellular. 2-oxoglutarate:ferredoxin oxidoreductase (decarboxylating) (EC 1.2.7.3), encoded by Xaut_0156 or Xaut_0158 or Xaut_0159 or Xaut_3894.
- NAD(+) + isocitrate(3-) <=> NADH(2-) + CO(2) + 2-oxoglutarate in the intracellular. Isocitrate:NAD+ oxidoreductase (decarboxylating) (EC 1.1.1.286, 1.1.1.41), encoded by Xaut_4569.
- H(+) + oxaloacetate + GTP <=> CO(2) + GDP(2-) + phosphoenolpyruvate in the intracellular. GTP:oxaloacetate carboxy-lyase (adding GTP;phosphoenolpyruvate-forming) (EC 4.1.1.32), encoded by Xaut_0318 or Xaut_2843.
- H(+) + CO(2) + phosphoenolpyruvate + IDP <=> ITP(3-) + oxaloacetate in the intracellular. ITP:oxaloacetate carboxy-lyase (adding ITP; phosphoenolpyruvate-forming) (EC 4.1.1.32, 4.1.1.49), encoded by Xaut_0318 or Xaut_2843.
- H(+) + phosphate + IDP + succinyl-CoA(5-) <=> CoA + succinate(2-) + ITP(3-) in the intracellular. Succinate:CoA ligase (IDP-forming) (EC 6.2.1.4), encoded by Xaut_0154 or Xaut_0155 or Xaut_0490 or Xaut_0491.
- ADP + phosphate + succinyl-CoA(5-) <=> CoA + succinate(2-) + ATP in the intracellular. Succinate:CoA ligase (ADP-forming) (EC 6.2.1.4, 6.2.1.5), encoded by Xaut_0154 or Xaut_0155 or Xaut_0490 or Xaut_0491.
- H(+) + CoA + succinate(2-) + GTP <=> GDP(2-) + phosphate + succinyl-CoA(5-) in the intracellular. Succinate:CoA ligase (GDP-forming) (EC 6.2.1.4), encoded by Xaut_0154 or Xaut_0155 or Xaut_0490 or Xaut_0491.
- dihydrolipoylprotein + succinyl-CoA(5-) <=> CoA + [Dihydrolipoyllysine-residue succinyltransferase] S-succinyldihydrolipoyllysine in the intracellular. succinyl-CoA:enzyme N6-(dihydrolipoyl)lysine S-succinyltransferase (EC 2.3.1.61), encoded by Xaut_0158 or Xaut_0156 or Xaut_0159 or Xaut_3894.
- succinate(2-) + Ubiquinone <=> Ubiquinol + fumarate(2-) in the intracellular. Succinate:ubiquinone oxidoreductase (EC 1.3.5.1), encoded by Xaut_1964 or Xaut_1965 or Xaut_1966 or Xaut_1967 or Xaut_3933.
- H2O + fumarate(2-) <=> (S)-malate in the intracellular. (S)-malate hydro-lyase (fumarate-forming) (EC 4.2.1.2), encoded by Xaut_1360 or Xaut_1667 or MetaCyc_GHS6_1682_MONOMER.
- H(+) + NADH(2-) + oxaloacetate <=> NAD(+) + (S)-malate in the intracellular. (S)-malate:NAD+ oxidoreductase (EC 1.1.1.299, 1.1.1.37, 1.1.1.38), encoded by Xaut_0153 or Xaut_0258 or Xaut_1673 or Xaut_2669 or MetaCyc_GHS6_3153_MONOMER.
- H(+) + NADH(2-) + Enzyme N6-(lipoyl)lysine <=> dihydrolipoylprotein + NAD(+) in the intracellular. enzyme N6-(dihydrolipoyl)lysine:NAD+ oxidoreductase (EC 1.8.1.4), encoded by Xaut_0159 or Xaut_3894 or Xaut_0156 or Xaut_0158 or Xaut_1571 or Xaut_0214 or Xaut_1572 or Xaut_3888 or Xaut_3890 or Xaut_3891 or Xaut_4043 or Xaut_4044 or Xaut_4045.
- pyruvate + ATP + bicarbonate <=> H(+) + oxaloacetate + ADP + phosphate in the intracellular. Pyruvate:carbon-dioxide ligase (ADP-forming) (EC 6.4.1.1), no gene assigned.
- H(+) + oxalatosuccinate(3-) + NADPH <=> NADP(+) + isocitrate(3-) in the intracellular. Isocitrate:NADP+ oxidoreductase (EC 1.1.1.42), encoded by Xaut_4569.
- H2O + cis-aconitate(3-) <=> isocitrate(3-) in the intracellular. isocitrate hydro-lyase (cis-aconitate-forming) (EC 4.2.1.3), encoded by Xaut_3852.

Genes: Xaut_0214, Xaut_3888, Xaut_3890, Xaut_4044, Xaut_4045, Xaut_1488, Xaut_1489, Xaut_2795, Xaut_0159, Xaut_1572, Xaut_3891, Xaut_3894, Xaut_4043, MetaCyc_GHS6_3936_MONOMER, MetaCyc_GHS6_214_MONOMER, MetaCyc_GHS6_3934_MONOMER, MetaCyc_GHS6_4091_MONOMER, Xaut_0156, Xaut_0158, Xaut_1571, Xaut_2843, Xaut_0318, MetaCyc_GHS6_2871_MONOMER, Xaut_0154, Xaut_0155, Xaut_0490, Xaut_0491, Xaut_4569, MetaCyc_GHS6_4626_MONOMER, Xaut_1360, Xaut_1667, MetaCyc_GHS6_1682_MONOMER, Xaut_3852, MetaCyc_GHS6_3898_MONOMER, Xaut_4425, Xaut_1348, Xaut_1974, MetaCyc_GHS6_4482_MONOMER, Xaut_0153, Xaut_0258, Xaut_1673, Xaut_2669, MetaCyc_GHS6_3153_MONOMER, Xaut_1964, Xaut_1965, Xaut_1966, Xaut_1967, Xaut_3933

Subsystem: Citrate cycle (TCA cycle)